A KEGG organism pathway
Organism: Anaplasma phagocytophilum JM (Prokaryotes > Bacteria > Alphaproteobacteria > Anaplasma)
Projected from a reference pathway through KEGG orthologs, so not all of it need apply to this organism.

Reaction sequence 1
1. Phosphatidate => CDP-diacylglycerol. CTP + Phosphatidate <=> Diphosphate + CDP-diacylglycerol (R01799, EC 2.7.7.41). Catalysed by phosphatidate cytidylyltransferase: WSQ_00575.
2. CDP-diacylglycerol => Phosphatidylserine. CDP-diacylglycerol + L-Serine <=> CMP + Phosphatidylserine (R01800, EC 2.7.8.8). Catalysed by CDP-diacylglycerol---serine O-phosphatidyltransferase: WSQ_02620.
3. Phosphatidylserine => Phosphatidylethanolamine. Phosphatidylserine <=> Phosphatidylethanolamine + CO2 (R02055, EC 4.1.1.65). Catalysed by phosphatidylserine decarboxylase: WSQ_02625.

Further reactions
- sn-Glycerol 3-phosphate <=> Glycerone phosphate. sn-Glycerol 3-phosphate + NAD+ <=> Glycerone phosphate + NADH + H+ (R00842, EC 1.1.1.94). Catalysed by glycerol-3-phosphate dehydrogenase (NAD(P)+): WSQ_00950.
- 1-Acyl-sn-glycerol 3-phosphate => Phosphatidate. Phosphatidate + CoA <=> 1-Acyl-sn-glycerol 3-phosphate + Acyl-CoA (R02241, EC 2.3.1.51). Catalysed by 1-acyl-sn-glycerol-3-phosphate acyltransferase: WSQ_06415.
- Glycerone phosphate => sn-Glycerol 1-phosphate. sn-Glycerol 1-phosphate + NAD+ <=> Glycerone phosphate + NADH + H+ (R05679, EC 1.1.1.261). Catalysed by glycerol-1-phosphate dehydrogenase [NAD(P)+]: WSQ_05560.
- Glycerone phosphate => sn-Glycerol 1-phosphate. sn-Glycerol 1-phosphate + NADP+ <=> Glycerone phosphate + NADPH + H+ (R05680, EC 1.1.1.261). Catalysed by glycerol-1-phosphate dehydrogenase [NAD(P)+]: WSQ_05560.
- sn-Glycerol 3-phosphate <=> Glycerone phosphate. sn-Glycerol 3-phosphate + NADP+ <=> Glycerone phosphate + NADPH + H+ (R00844, EC 1.1.1.94). Catalysed by glycerol-3-phosphate dehydrogenase (NAD(P)+): WSQ_00950.
- sn-Glycerol 3-phosphate => 1-Acyl-sn-glycerol 3-phosphate. Acyl phosphate + sn-Glycerol 3-phosphate <=> 1-Acyl-sn-glycerol 3-phosphate + Orthophosphate (R12241, EC 2.3.1.275). Catalysed by acyl phosphate:glycerol-3-phosphate acyltransferase: WSQ_00085.
- Phosphatidylglycerophosphate => Phosphatidylglycerol. Phosphatidylglycerophosphate + H2O <=> Phosphatidylglycerol + Orthophosphate (R02029, EC 3.1.3.27). Catalysed by phosphatidylglycerophosphatase A: WSQ_04490.
- CDP-diacylglycerol + Phosphatidylglycerol => Cardiolipin. Phosphatidylglycerol + CDP-diacylglycerol <=> Cardiolipin + CMP (R02030, EC 2.7.8.41). Catalysed by cardiolipin synthase (CMP-forming): WSQ_05620.

This pathway is Glycerophospholipid metabolism - Anaplasma phagocytophilum JM.
KEGG pathway apha00564
Class: Metabolism > Lipid metabolism

Modules complete in this genome
- Phosphatidylethanolamine (PE) biosynthesis, PA => PS => PE (M00093)
